Peptidoglycan biosynthesis in Lactiplantibacillus plantarum
Subsystem of Lactobacillus plantarum strain RI-507 (Tjmoutinho/Lactobacillus), a genome-scale metabolic model of Lactiplantibacillus plantarum. It holds 7 reactions and 5 genes.
The model file names no subsystems; reactions are grouped by the subsystem or pathway that their identifiers have in BiGG, VMH, KEGG or MetaCyc, so a group may be only a fragment of its pathway.

1. UDP-N-acetylmuramoyl-L-alanyl-D-glutamate:L-lysine gamma-ligase (ADP-forming), EC 6.3.2.7
   ATP + L-Lysine + UDP-N-acetylmuramoyl-L-alanyl-D-glutamate <=> ADP + Phosphate + H+ + UDP-N-acetylmuramoyl-L-alanyl-D-glutamyl-L-lysine  (cytosol)
   Genes: 1590_._372_._peg_._2782

2. Undecaprenyl-diphosphate phosphohydrolase, EC 3.6.1.27
   H2O + Bactoprenyl diphosphate => Phosphate + 2 H+ + Undecaprenylphosphate  (cytosol)
   Genes: 1590_._372_._peg_._1942

3. UDPMurAc(oyl-L-Ala-D-gamma-Glu-L-Lys-D-Ala-D-Ala):undecaprenyl-phosphate phospho-N-acetylmuramoyl-pentapeptide-transferase, EC 2.7.8.13
   Undecaprenylphosphate + UDPMurAc(oyl-L-Ala-D-gamma-Glu-L-Lys-D-Ala-D-Ala) <=> UMP + MurAc(oyl-L-Ala-D-gamma-Glu-L-Lys-D-Ala-D-Ala)-diphospho- undecaprenol  (cytosol)
   Genes: 1590_._372_._peg_._1251

4. UDP-N-acetylmuramoyl-L-alanyl-gamma-D-glutamyl-meso-2,6-diaminopimeloyl-D-alanyl-D-alanine:undecaprenyl-phosphate phospho-N-acetylmuramoyl-pentapeptide-transferase, EC 2.7.8.13
   Undecaprenylphosphate + UDP-N-acetylmuramoyl-L-alanyl-D-glutamyl-6-carboxy-L-lysyl-D-alanyl- D-alanine <=> UMP + Undecaprenyl-diphospho-N-acetylmuramoyl-L-alanyl-D-glutamyl-meso-2-6-diaminopimeloyl-D-alanyl-D-alanine  (cytosol)
   Genes: 1590_._372_._peg_._1251

5. UDP-N-acetyl-D-glucosamine:undecaprenyl-diphospho-N-acetylmuramoyl-L-alanyl-gamma-D-glutamyl-meso-2,6-diaminopimeloyl-D-alanyl-D-alanine 4-beta-N-acetylglucosaminlytransferase, EC 2.4.1.227
   UDP-N-acetylglucosamine + Undecaprenyl-diphospho-N-acetylmuramoyl-L-alanyl-D-glutamyl-meso-2-6-diaminopimeloyl-D-alanyl-D-alanine <=> UDP + Undecaprenyl-diphospho-N-acetylmuramoyl--N-acetylglucosamine-L-ala-D-glu-meso-2-6-diaminopimeloyl-D-ala-D-ala  (cytosol)
   Genes: 1590_._372_._peg_._1253

6. UDP-N-acetyl-D-glucosamine:N-acetyl-alpha-D-muramyl(oyl-L-Ala-gamma-D-Glu-L-Lys-D-Ala-D-Ala)-diphosphoundecaprenol 4-beta-N-acetylglucosaminlytransferase, EC 2.4.1.227
   UDP-N-acetylglucosamine + MurAc(oyl-L-Ala-D-gamma-Glu-L-Lys-D-Ala-D-Ala)-diphospho- undecaprenol <=> UDP + Undecaprenyl-diphospho-N-acetylmuramoyl-(N-acetylglucosamine)-L-alanyl-gamma-D-glutamyl-L-lysyl-D-alanyl-D-alanine  (cytosol)
   Genes: 1590_._372_._peg_._1253

7. Undecaprenyl-diphospho-N-acetylmuramoyl-(N-acetylglucosamine)-L-alanyl-gamma-D-glutamyl-L-lysyl-D-alanyl-D-alanine:ammonia ligase (ADP-forming), EC 6.3.5.-
   ATP + NH3 + Undecaprenyl-diphospho-N-acetylmuramoyl-(N-acetylglucosamine)-L-alanyl-gamma-D-glutamyl-L-lysyl-D-alanyl-D-alanine => ADP + Phosphate + H+ + Undecaprenyl-diphospho-N-acetylmuramoyl-(N-acetylglucosamine)-L-alanyl-D-isoglutaminyl-L-lysyl-D-alanyl-D-alanine  (cytosol)
   Genes: 1590_._372_._peg_._2793